Oxidative Phosphorylation in Homo sapiens (part 3 of 3)
Subsystem of Recon1_RPMI1640_FVA (opencobra/cobratoolbox), a genome-scale metabolic model of Homo sapiens. It holds 6 reactions and 92 genes.

- 2 Ferricytochrome c [mitochondrion] + 2 H+ [mitochondrion] + Ubiquinol-10 [mitochondrion] => 2 Ferrocytochrome C [mitochondrion] + 4 H+ [cytosol] + Ubiquinone-10 [mitochondrion]. Ubiquinol-6 cytochrome c reductase, Complex III, encoded by (UQCRC1) and (UQCRH) and (MT-CYB) and (UQCR10) and (UQCR11) and (UQCRC2) and (UQCRFS1) and (CYC1) and (UQCRQ) and (UQCRB) or (UQCRC1) and (UQCRH) and (MT-CYB) and (UQCR10) and (UQCR11) and (UQCRC2) and (CYC1) and (UQCRFS1) and (UQCRQ) and (UQCRB).